One subsystem of KBase model GCF_000194605.1, a genome-scale metabolic model of Fluviicola taffensis DSM 16823: 15 reactions and 10 genes.
The model file names no subsystems; reactions are grouped by the subsystem or pathway that their identifiers have in BiGG, VMH, KEGG or MetaCyc, so a group may be only a fragment of its pathway.

- 2-Oxoglutarate + L-Tyrosine <=> L-Glutamate + p-hydroxyphenylpyruvate in the cytosol. L-Tyrosine:2-oxoglutarate aminotransferase (EC 2.6.1.1, 2.6.1.5, 2.6.1.57), encoded by FLUTA_RS03165 and FLUTA_RS19620 and FLUTA_RS11830 and FLUTA_RS08120. KEGG R00734.
- O2 + p-hydroxyphenylpyruvate <=> CO2 + Homogentisate in the cytosol. 4-Hydroxyphenylpyruvate:oxygen oxidoreductase (hydroxylating,decarboxylating) (EC 1.13.11.27), encoded by FLUTA_RS09885. KEGG R02521.
- Chorismate <=> Isochorismate in the cytosol. Chorismate hydroxymutase (EC 5.4.4.2, 5.4.99.6), encoded by FLUTA_RS20410 or FLUTA_RS20410. KEGG R01717.
- 2-Oxoglutarate + H+ + Isochorismate => CO2 + 2-Succinyl-5-enolpyruvyl-6-hydroxy-3-cyclohexene-1-carboxylate in the cytosol. 2-succinyl-5-enolpyruvyl-6-hydroxy-3-cyclohexene-1-carboxylate synthase (EC 2.2.1.9), encoded by FLUTA_RS01385. KEGG R08165.
- 2-Succinyl-5-enolpyruvyl-6-hydroxy-3-cyclohexene-1-carboxylate => Pyruvate + SHCHC in the cytosol. 2-succinyl-6-hydroxy-2,4-cyclohexadiene-1-carboxylate synthase (EC 4.2.99.20), no gene assigned. KEGG R08166.
- SHCHC => H2O + Succinylbenzoate in the cytosol. (1R,6R)-6-hydroxy-2-succinylcyclohexa-2,4-diene-1-carboxylate hydrolyase (2-succinylbenzoate-forming) (EC 4.2.1.113), encoded by FLUTA_RS00990. KEGG R04031.
- ATP + CoA + Succinylbenzoate => PPi + AMP + H+ + Succinylbenzoyl-CoA in the cytosol. O-Succinylbenzoate:CoA ligase (AMP-forming) (EC 6.2.1.26), encoded by FLUTA_RS16895. KEGG R04030.
- Succinylbenzoyl-CoA => CoA + 1-4-Dihydroxy-2-naphthoate in the cytosol. O-Succinylbenzoyl-CoA 1,4-dihydroxy-2-naphthoate-lyase (EC 4.1.3.36), encoded by FLUTA_RS15805. KEGG R04150.
- H+ + Succinylbenzoyl-CoA => H2O + 1,4-Dihydroxy-2-naphthoyl-CoA in the cytosol. 4-(2-carboxyphenyl)-4-oxobutanoyl-CoA dehydratase (cyclizing) (EC 4.1.3.36), encoded by FLUTA_RS15805. KEGG R07263.
- 4-Hydroxybenzoate + Farnesylfarnesylgeraniol => PPi + H+ + 3-Octaprenyl-4-hydroxybenzoate in the cytosol. all-trans-octaprenyl-diphosphate:4-hydroxybenzoate 3-octaprenyltransferase (EC 2.5.1.-, 2.5.1.39), no gene assigned. KEGG R05615.
- H+ + 3-Octaprenyl-4-hydroxybenzoate => CO2 + 2-Octaprenylphenol in the cytosol. 3-octaprenyl-4-hydroxybenzoate carboxy-lyase (EC 4.1.1.-), no gene assigned. KEGG R04986.
- S-Adenosyl-L-methionine + 2-Octaprenyl-6-hydroxyphenol => S-Adenosyl-homocysteine + H+ + 2-Octaprenyl-6-methoxyphenol in the cytosol. S-adenosyl-L-methionine:3-(all-trans-octaprenyl)benzene-1,2-diol 2-O-methyltransferase (EC 2.1.1.222), no gene assigned. KEGG R04988.
- S-Adenosyl-L-methionine + 2-Octaprenyl-6-methoxy-1,4-benzoquinone => S-Adenosyl-homocysteine + H+ + 2-Octaprenyl-3-methyl-6-methoxy-1,4-benzoquinone in the cytosol. rxn03397_c0 (EC 2.1.1.201), no gene assigned. KEGG R04990.
- NADPH + O2 + H+ + 2-Octaprenyl-3-methyl-6-methoxy-1,4-benzoquinone => H2O + NADP + 2-Octaprenyl-3-methyl-5-hydroxy-6-methoxy-1,4-benzoquinone in the cytosol. 2-Octaprenyl-3-methyl-6-methoxy-1,4-benzoquinone ,NADPH2:oxygen oxidoreductase (EC 1.14.13.-), no gene assigned. KEGG R06146.
- S-Adenosyl-L-methionine + 2-Octaprenyl-3-methyl-5-hydroxy-6-methoxy-1,4-benzoquinone => S-Adenosyl-homocysteine + H+ + Ubiquinone-8 in the cytosol. 3-demethylubiquinone-9 3-o-methyltransferase (EC 2.1.1.64), no gene assigned. KEGG R05614.

Subsystem: Ubiquinone and other terpenoid-quinone biosynthesis